BiGGr 562_34018: genome-scale metabolic model of Escherichia coli (genome 562.34018)
A strain model in the BiGGr repository.

The model has 2736 reactions, 1961 metabolites and 1449 genes. Metabolites by compartment: cytosol 1152, periplasm 467, extracellular space 342.
The model file names no subsystems; reactions are grouped by the subsystem or pathway that their identifiers have in BiGG, VMH, KEGG or MetaCyc, so a group may be only a fragment of its pathway.

Subsystems (reactions, genes):
- Reactions with no subsystem: 583, 267
- Exchange and demand reactions: 337, 0
- Transport, Inner Membrane: 301, 250
- Transport, Outer Membrane Porin: 268, 8
- Alternate Carbon Metabolism: 208, 173
- Cofactor and Prosthetic Group Biosynthesis: 145, 131
- Transport: 132, 107
- Nucleotide Salvage Pathway: 128, 83
- Inorganic Ion Transport and Metabolism: 68, 65
- Cell Envelope Biosynthesis: 54, 43
- Oxidative Phosphorylation: 49, 85
- Glycerophospholipid metabolism: 39, 11
- Transport, Outer Membrane: 39, 16
- Arginine and proline metabolism: 38, 41
- Membrane Lipid Metabolism: 29, 10
- Purine and Pyrimidine Biosynthesis: 26, 21
- Tyrosine, Tryptophan, and Phenylalanine Metabolism: 24, 25
- Lipopolysaccharide Biosynthesis / Recycling: 22, 23
- Threonine and Lysine Metabolism: 19, 24
- Glycolysis / Gluconeogenesis: 18, 33
- Glycine and Serine Metabolism: 18, 20
- Valine, leucine, and isoleucine metabolism: 16, 15
- Nitrogen metabolism: 14, 10
- Methionine Metabolism: 14, 9
- Citric Acid Cycle: 12, 21
- Cysteine Metabolism: 12, 19
- Pentose phosphate pathway: 12, 14
- Nucleotide Metabolism: 9, 9
- Pyruvate metabolism: 9, 23
- Methylglyoxal Metabolism: 9, 14
- Alanine and Aspartate Metabolism: 8, 12
- Histidine metabolism: 8, 9
- Metabolite Repair: 8, 2
- Anaplerotic Reactions: 7, 10
- Folate Metabolism: 7, 8
- Cofactor and Prosthetic Group Metabolism: 5, 7
- Glyoxylate Metabolism: 5, 4
- Murein Recycling: 5, 5
- Glutamate metabolism: 4, 5
- Purine metabolism: 3, 2
- Amino Acid Metabolism: 2, 2
- Carbohydrates and related molecules: 2, 3
- Alternate Carbon: 2, 1
- Inorganic polyphosphates metabolism: 1, 3
- Vitamins & Cofactor Biosynthesis: 1, 1
- Nicotinate and nicotinamide metabolism: 1, 2
- Cell Wall/Membrane/Envelope Metabolism: 1, 1
- Folate biosynthesis: 1, 1
- Nucleotides and nucleic acids: 1, 0
- Carbohydrate Metabolism: 1, 1
- Pyrimidine metabolism: 1, 2
- Glycine, serine and threonine metabolism: 1, 1
- Alternate Carbon and Nitrogen source, Amines and Polyamines Metabolism: 1, 1
- Galactose metabolism: 1, 1
- Amino acids and related molecules: 1, 1
- ROS Detoxification: 1, 2
- Other Amino Acid Metabolism: 1, 1
- Biomass and maintenance functions: 1, 0
- Glutathione metabolism: 1, 1
- Vitamin B6 metabolism: 1, 2
- Benzoate degradation: 1, 1

Biomass reaction Biomass reaction: 0.000223 (6R)-10-formyltetrahydrofolate(2-) [cytosol] + 2.6e-05 di-mu-sulfido-diiron(2+) [cytosol] + 0.000223 3-(all-trans-octaprenyl)benzene-1,2-diol [cytosol] + 0.00026 tetra-mu3-sulfido-tetrairon(2+) [cytosol] + 0.513689 L-alanine [cytosol] + 0.000223 (S)-S-adenosyl-L-methionine [cytosol] + 0.295792 L-argininium(1+) [cytosol] + 0.241055 L-asparagine [cytosol] + 0.241055 L-aspartate(1-) [cytosol] + 75.5522 ATP(4-) [cytosol] + 2e-06 biotinate [cytosol] + 0.005205 calcium(2+) [cytosol] + 0.005205 chloride [cytosol] + 0.000576 coenzyme A(4-) [cytosol] + 2.5e-05 cobalt(2+) [cytosol] + 0.133508 CTP(4-) [cytosol] + 0.000709 copper(2+) [cytosol] + 0.09158 L-cysteine zwitterion [cytosol] + 0.026166 dATP(4-) [cytosol] + 0.027017 dCTP(4-) [cytosol] + 0.027017 dGTP(4-) [cytosol] + 0.026166 dTTP(4-) [cytosol] + 0.000223 Flavin adenine dinucleotide oxidized [cytosol] + 0.006715 iron(2+) [cytosol] + 0.007808 iron(3+) [cytosol] + 0.26316 L-glutamine [cytosol] + 0.26316 L-glutamate(1-) [cytosol] + 0.612638 glycine [cytosol] + 0.215096 GTP(4-) [cytosol] + 70.0288 water [cytosol] + 0.094738 L-histidine zwitterion [cytosol] + 0.290529 L-isoleucine zwitterion [cytosol] + 0.195193 potassium(1+) [cytosol] + 0.019456 (KDO)2-lipid IVA(6-) [extracellular space] + 0.450531 L-leucine zwitterion [cytosol] + 0.343161 L-lysinium(1+) [cytosol] + 0.153686 L-methionine [cytosol] + 0.008675 magnesium(2+) [cytosol] + 0.000223 (6R)-5,10-methylenetetrahydrofolate(2-) [cytosol] + 0.000691 manganese(2+) [cytosol] + 7e-06 molybdate [cytosol] + 0.013894 Two disacharide linked murein units, pentapeptide crosslinked tetrapeptide (A2pm->D-ala) (middle of chain) [periplasm] + 0.001831 NAD(1-) [cytosol] + 0.000447 NADP(3-) [cytosol] + 0.013013 ammonium [cytosol] + 0.000323 nickel(2+) [cytosol] + 0.063814 1,2-dihexadecanoyl-sn-glycero-3-phosphoethanolamine zwitterion [periplasm] + 0.075214 Phosphatidylethanolamine (dihexadec-9enoyl, n-C16:1) [periplasm] + 0.185265 L-phenylalanine zwitterion [cytosol] + 0.000223 ferroheme b(2-) [cytosol] + 0.221055 L-proline [cytosol] + 0.000223 pyridoxal 5'-phosphate(2-) [cytosol] + 0.000223 riboflavin [cytosol] + 0.215792 L-serine [cytosol] + 0.000223 siroheme(8-) [cytosol] + 0.004338 sulfate [cytosol] + 9.8e-05 succinyl-CoA(5-) [cytosol] + 0.000223 (6S)-5,6,7,8-tetrahydrofolate(2-) [cytosol] + 0.000223 thiamine(1+) diphosphate(3-) [cytosol] + 0.253687 L-threonine zwitterion [cytosol] + 0.056843 L-tryptophan zwitterion [cytosol] + 0.137896 L-tyrosine [cytosol] + 5.5e-05 ditrans,polycis-undecaprenyl diphosphate(3-) [cytosol] + 0.144104 UTP(4-) [cytosol] + 0.423162 L-valine zwitterion [cytosol] + 0.000341 zinc(2+) [cytosol] => 75.3772 ADP(3-) [cytosol] + 75.3772 hydron [cytosol] + 75.3732 hydrogenphosphate [cytosol] + 0.773903 diphosphate(3-) [cytosol]

Biomass reaction Biomass reaction: 0.000223 (6R)-10-formyltetrahydrofolate(2-) [cytosol] + 0.000223 2-demethylmenaquinol-8 [cytosol] + 2.5e-05 di-mu-sulfido-diiron(2+) [cytosol] + 0.000248 tetra-mu3-sulfido-tetrairon(2+) [cytosol] + 0.000223 5-Methyltetrahydrofolate [cytosol] + 0.000279 acetyl-CoA(4-) [cytosol] + 0.000223 cobamamide [cytosol] + 0.499149 L-alanine [cytosol] + 0.000223 (S)-S-adenosyl-L-methionine [cytosol] + 0.28742 L-argininium(1+) [cytosol] + 0.234232 L-asparagine [cytosol] + 0.234232 L-aspartate(1-) [cytosol] + 75.5522 ATP(4-) [cytosol] + 2e-06 biotinate [cytosol] + 0.004952 calcium(2+) [cytosol] + 0.000223 chorismate(2-) [cytosol] + 0.004952 chloride [cytosol] + 0.002944 Cardiolipin (tetrahexadecanoyl, n-C16:0) [periplasm] + 0.00229 Cardiolipin (tetrahexadec-9-enoyl, n-C16:1) [periplasm] + 0.00118 Cardiolipin (tetraoctadec-11-enoyl, n-C18:1) [periplasm] + 0.000168 coenzyme A(4-) [cytosol] + 2.4e-05 cobalt(2+) [cytosol] + 0.008151 Core oligosaccharide lipid A [extracellular space] + 0.129799 CTP(4-) [cytosol] + 0.000674 copper(2+) [cytosol] + 0.088988 L-cysteine zwitterion [cytosol] + 0.024805 dATP(4-) [cytosol] + 0.025612 dCTP(4-) [cytosol] + 0.025612 dGTP(4-) [cytosol] + 0.024805 dTTP(4-) [cytosol] + 0.000223 enterobactin [cytosol] + 0.000223 Flavin adenine dinucleotide oxidized [cytosol] + 0.006388 iron(2+) [cytosol] + 0.007428 iron(3+) [cytosol] + 0.255712 L-glutamine [cytosol] + 0.255712 L-glutamate(1-) [cytosol] + 0.595297 glycine [cytosol] + 0.154187 Glycogen [cytosol] + 0.000223 glutathionate(1-) [cytosol] + 0.209121 GTP(4-) [cytosol] + 70.0288 water [cytosol] + 0.000223 ferroheme o(2-) [cytosol] + 0.092056 L-histidine zwitterion [cytosol] + 0.282306 L-isoleucine zwitterion [cytosol] + 0.18569 potassium(1+) [cytosol] + 0.437778 L-leucine zwitterion [cytosol] + 3e-06 Lipoate (protein bound) [cytosol] + 0.333448 L-lysinium(1+) [cytosol] + 3.1e-05 malonyl-CoA(5-) [cytosol] + 0.149336 L-methionine [cytosol] + 0.008253 magnesium(2+) [cytosol] + 0.000223 (6R)-5,10-methylenetetrahydrofolate(2-) [cytosol] + 0.000658 manganese(2+) [cytosol] + 7e-06 molybdate [cytosol] + 7e-06 Molybdopterin cytosine dinucleotide [cytosol] + 7e-06 Molybdopterin guanine dinucleotide [cytosol] + 0.000223 menaquinol-8 [cytosol] + 0.001345 Two linked disacharide tripeptide murein units (uncrosslinked, middle of chain) [periplasm] + 0.000605 Two disacharide linked murein units, tripeptide crosslinked tetrapeptide (A2pm->D-ala) (middle of chain) [periplasm] + 0.005381 Two linked disacharide tetrapeptide murein units (uncrosslinked, middle of chain) [periplasm] + 0.005448 Two disacharide linked murein units, tetrapeptide corsslinked tetrapeptide (A2pm->D-ala) (middle of chain) [periplasm] + 0.000673 Three disacharide linked murein units (tetrapeptide crosslinked tetrapeptide (A2pm->D-ala) & tetrapeptide corsslinked tetrapeptide (A2pm->D-ala)) (middle of chain) [periplasm] + 0.001787 NAD(1-) [cytosol] + 4.5e-05 NADH(2-) [cytosol] + 0.000112 NADP(3-) [cytosol] + 0.000335 NADPH(4-) [cytosol] + 0.012379 ammonium [cytosol] + 0.000307 nickel(2+) [cytosol] + 0.044164 1,2-dihexadecanoyl-sn-glycero-3-phosphoethanolamine zwitterion [periplasm] + 0.03435 Phosphatidylethanolamine (dihexadec-9enoyl, n-C16:1) [periplasm] + 0.017704 Phosphatidylethanolamine (dioctadec-11-enoyl, n-C18:1) [periplasm] + 0.010599 Phosphatidylglycerol (dihexadecanoyl, n-C16:0) [periplasm] + 0.008244 Phosphatidylglycerol (dihexadec-9-enoyl, n-C16:1) [periplasm] + 0.004249 Phosphatidylglycerol (dioctadec-11-enoyl, n-C18:1) [periplasm] + 0.180021 L-phenylalanine zwitterion [cytosol] + 0.000223 ferroheme b(2-) [cytosol] + 0.214798 L-proline [cytosol] + 0.03327 1,4-butanediammonium [cytosol] + 0.000223 pyridoxal 5'-phosphate(2-) [cytosol] + 0.000223 ubiquinol-8 [cytosol] + 0.000223 riboflavin [cytosol] + 0.209684 L-serine [cytosol] + 0.000223 siroheme(8-) [cytosol] + 0.004126 sulfate [cytosol] + 0.006744 spermidine(3+) [cytosol] + 9.8e-05 succinyl-CoA(5-) [cytosol] + 0.000223 (6S)-5,6,7,8-tetrahydrofolate(2-) [cytosol] + 0.000223 thiamine(1+) diphosphate(3-) [cytosol] + 0.246506 L-threonine zwitterion [cytosol] + 0.055234 L-tryptophan zwitterion [cytosol] + 0.133993 L-tyrosine [cytosol] + 5.5e-05 ditrans,polycis-undecaprenyl diphosphate(3-) [cytosol] + 0.140101 UTP(4-) [cytosol] + 0.411184 L-valine zwitterion [cytosol] + 0.000324 zinc(2+) [cytosol] => 75.3772 ADP(3-) [cytosol] + 75.3772 hydron [cytosol] + 75.3732 hydrogenphosphate [cytosol] + 0.749831 diphosphate(3-) [cytosol]